A KEGG organism pathway
Organism: Citrobacter telavivensis (Prokaryotes > Bacteria > Enterobacteria > Citrobacter) (part 2 of 2)
Derived from the reference map by orthology, which does not show that the pathway is active here.

Reaction sequence 10
Step 6: 3-Amino-2-oxopropyl phosphate => Pyridoxine phosphate. 3-Amino-2-oxopropyl phosphate + 1-Deoxy-D-xylulose 5-phosphate <=> Pyridoxine phosphate + Orthophosphate + 2 H2O (R05838, EC 2.6.99.2). Catalysed by pyridoxine 5-phosphate synthase: pdxJ (GBC03_11205).
Step 7: Pyridoxine phosphate => Pyridoxal phosphate. Pyridoxine phosphate + Oxygen <=> Hydrogen peroxide + Pyridoxal phosphate (R00278, EC 1.4.3.5). Catalysed by pyridoxamine 5'-phosphate oxidase: pdxH (GBC03_18100).

Reaction sequence 11
Step 1: L-Glutamine => Carbamoyl phosphate. 2 ATP + L-Glutamine + HCO3- + H2O <=> 2 ADP + Orthophosphate + L-Glutamate + Carbamoyl phosphate (R00575, EC 6.3.5.5). Catalysed by carbamoyl-phosphate synthase large subunit: carB (GBC03_25675); carbamoyl-phosphate synthase small subunit: carA (GBC03_25680).
Step 2: Carbamoyl phosphate => N-Carbamoyl-L-aspartate. Carbamoyl phosphate + L-Aspartate <=> Orthophosphate + N-Carbamoyl-L-aspartate (R01397, EC 2.1.3.2). Catalysed by aspartate carbamoyltransferase catalytic subunit: pyrB (GBC03_07755); aspartate carbamoyltransferase regulatory subunit: pyrI (GBC03_07750).
Step 3: N-Carbamoyl-L-aspartate => (S)-Dihydroorotate. (S)-Dihydroorotate + H2O <=> N-Carbamoyl-L-aspartate (R01993, EC 3.5.2.3). Catalysed by dihydroorotase: GBC03_07665, pyrC (GBC03_19905).
Step 4: (S)-Dihydroorotate => Orotate. (S)-Dihydroorotate + Quinone <=> Orotate + Hydroquinone (R01868, EC 1.3.5.2). Catalysed by dihydroorotate dehydrogenase: pyrD (GBC03_20815).
Step 5: Orotate + 5-Phospho-alpha-D-ribose 1-diphosphate => Orotidine 5'-phosphate. Orotidine 5'-phosphate + Diphosphate <=> Orotate + 5-Phospho-alpha-D-ribose 1-diphosphate (R01870, EC 2.4.2.10). Catalysed by orotate phosphoribosyltransferase: pyrE (GBC03_03845).
Step 6: Orotidine 5'-phosphate => UMP. Orotidine 5'-phosphate <=> UMP + CO2 (R00965, EC 4.1.1.23). Catalysed by orotidine-5'-phosphate decarboxylase: pyrF (GBC03_16490).

Reaction sequence 12
Step 1: UMP <=> UDP. ATP + UMP <=> ADP + UDP (R00158, EC 2.7.4.22). Catalysed by uridylate kinase: pyrH (GBC03_24970).
Step 2: UDP <=> UTP. ATP + UDP <=> ADP + UTP (R00156, EC 2.7.4.6). Catalysed by nucleoside-diphosphate kinase: GBC03_11445.
Step 3: UTP => CTP. ATP + UTP + Ammonia <=> ADP + Orthophosphate + CTP (R00571, EC 6.3.4.2). Catalysed by CTP synthase: pyrG (GBC03_09725). Alternatively: ATP + UTP + L-Glutamine + H2O <=> ADP + Orthophosphate + CTP + L-Glutamate (R00573, EC 6.3.4.2). Catalysed by CTP synthase: pyrG.
Step 4: CTP <=> CDP. ATP + CDP <=> ADP + CTP (R00570, EC 2.7.4.6). Catalysed by nucleoside-diphosphate kinase: GBC03_11445.

Reaction sequence 13
Step 1: L-Aspartate => Iminoaspartate. L-Aspartate + Oxygen <=> Iminoaspartate + Hydrogen peroxide (R00481, EC 1.4.3.16). Catalysed by L-aspartate oxidase: nadB (GBC03_10860).
Step 2: Iminoaspartate => Quinolinate. Quinolinate + 2 H2O + Orthophosphate <=> Iminoaspartate + Glycerone phosphate (R04292, EC 2.5.1.72). Catalysed by quinolinate synthase: nadA (GBC03_21880).
Step 3: Quinolinate => Nicotinate D-ribonucleotide. Nicotinate D-ribonucleotide + Diphosphate + CO2 <=> Quinolinate + 5-Phospho-alpha-D-ribose 1-diphosphate (R03348, EC 2.4.2.19). Catalysed by nicotinate-nucleotide pyrophosphorylase (carboxylating): nadC (GBC03_25300).
Step 4: Nicotinate D-ribonucleotide => Deamino-NAD+. ATP + Nicotinate D-ribonucleotide <=> Diphosphate + Deamino-NAD+ (R03005, EC 2.7.7.18). Catalysed by nicotinate-nucleotide adenylyltransferase: nadD (GBC03_22725).
Step 5: Deamino-NAD+ => NAD+. ATP + Deamino-NAD+ + Ammonia <=> AMP + Diphosphate + NAD+ (R00189, EC 6.3.1.5). Catalysed by NAD+ synthase: nadE (GBC03_18760).

Reaction sequence 14
Step 1: L-Valine <=> 3-Methyl-2-oxobutanoic acid. L-Valine + 2-Oxoglutarate <=> 3-Methyl-2-oxobutanoic acid + L-Glutamate (R01214, EC 2.6.1.42). Catalysed by branched-chain amino acid aminotransferase: ilvE (GBC03_04640).
Step 2: 3-Methyl-2-oxobutanoic acid => 2-Dehydropantoate. 5,10-Methylenetetrahydrofolate + 3-Methyl-2-oxobutanoic acid + H2O <=> Tetrahydrofolate + 2-Dehydropantoate (R01226, EC 2.1.2.11). Catalysed by 3-methyl-2-oxobutanoate hydroxymethyltransferase: panB (GBC03_25110).
Step 3: 2-Dehydropantoate => (R)-Pantoate. (R)-Pantoate + NADP+ <=> 2-Dehydropantoate + NADPH + H+ (R02472, EC 1.1.1.169). Catalysed by 2-dehydropantoate 2-reductase: panE (GBC03_23800).
Step 4: New starting compound: L-Aspartate => beta-Alanine. L-Aspartate <=> beta-Alanine + CO2 (R00489, EC 4.1.1.11). Catalysed by aspartate 1-decarboxylase: panD (GBC03_25120).
Step 5: (R)-Pantoate + beta-Alanine => Pantothenate. ATP + (R)-Pantoate + beta-Alanine <=> AMP + Diphosphate + Pantothenate (R02473, EC 6.3.2.1). Catalysed by pantoate--beta-alanine ligase: panC (GBC03_25115).

Reaction sequence 15
Step 1: Pantothenate => D-4'-Phosphopantothenate. ATP + Pantothenate <=> ADP + D-4'-Phosphopantothenate (R03018, EC 2.7.1.33). Catalysed by type I pantothenate kinase: coaA (GBC03_06085).
Step 2: D-4'-Phosphopantothenate => (R)-4'-Phosphopantothenoyl-L-cysteine. CTP + D-4'-Phosphopantothenate + L-Cysteine <=> CMP + Diphosphate + (R)-4'-Phosphopantothenoyl-L-cysteine (R04231, EC 6.3.2.5). Catalysed by phosphopantothenoylcysteine decarboxylase / phosphopantothenate---cysteine ligase: coaBC (GBC03_03830).
Step 3: (R)-4'-Phosphopantothenoyl-L-cysteine => Pantetheine 4'-phosphate. (R)-4'-Phosphopantothenoyl-L-cysteine <=> Pantetheine 4'-phosphate + CO2 (R03269, EC 4.1.1.36). Catalysed by phosphopantothenoylcysteine decarboxylase / phosphopantothenate---cysteine ligase: coaBC.
Step 4: Pantetheine 4'-phosphate => Dephospho-CoA. ATP + Pantetheine 4'-phosphate <=> Diphosphate + Dephospho-CoA (R03035, EC 2.7.7.3). Catalysed by pantetheine-phosphate adenylyltransferase: coaD (GBC03_03805).
Step 5: Dephospho-CoA => CoA. ATP + Dephospho-CoA <=> ADP + CoA (R00130, EC 2.7.1.24). Catalysed by dephospho-CoA kinase: coaE (GBC03_25325).

Reaction sequence 16
Step 1: Pimeloyl-[acyl-carrier protein] => 8-Amino-7-oxononanoate. Pimeloyl-[acyl-carrier protein] + L-Alanine <=> 8-Amino-7-oxononanoate + Acyl-carrier protein + CO2 (R10124, EC 2.3.1.47). Catalysed by 8-amino-7-oxononanoate synthase: GBC03_20300, bioF (GBC03_21710).
Step 2: New starting compound: Pimeloyl-CoA => 8-Amino-7-oxononanoate. Pimeloyl-CoA + L-Alanine <=> 8-Amino-7-oxononanoate + CoA + CO2 (R03210, EC 2.3.1.47). Catalysed by 8-amino-7-oxononanoate synthase: GBC03_20300, bioF.
Step 3: 8-Amino-7-oxononanoate => 7,8-Diaminononanoate. S-Adenosyl-L-methionine + 8-Amino-7-oxononanoate <=> S-Adenosyl-4-methylthio-2-oxobutanoate + 7,8-Diaminononanoate (R03231, EC 2.6.1.62). Catalysed by adenosylmethionine---8-amino-7-oxononanoate aminotransferase: bioA (GBC03_21720).
Step 4: 7,8-Diaminononanoate => Dethiobiotin. ATP + 7,8-Diaminononanoate + CO2 <=> ADP + Orthophosphate + Dethiobiotin (R03182, EC 6.3.3.3). Catalysed by dethiobiotin synthetase: bioD (GBC03_17870), bioD (GBC03_21700).
Step 5: Dethiobiotin => Biotin. Dethiobiotin + Sulfur donor + 2 S-Adenosyl-L-methionine + 2 e- + 2 H+ <=> Biotin + 2 L-Methionine + 2 5'-Deoxyadenosine (R01078, EC 2.8.1.6). Catalysed by biotin synthase: bioB (GBC03_21715).

Reaction sequence 17
Step 1: GTP => (8S)-3',8-Cyclo-7,8-dihydroguanosine 5'-triphosphate. GTP + S-Adenosyl-L-methionine + Reduced acceptor <=> (8S)-3',8-Cyclo-7,8-dihydroguanosine 5'-triphosphate + 5'-Deoxyadenosine + L-Methionine + Acceptor (R09394, EC 4.1.99.22). Catalysed by GTP 3',8-cyclase: moaA (GBC03_21685).
Step 2: (8S)-3',8-Cyclo-7,8-dihydroguanosine 5'-triphosphate => Precursor Z. (8S)-3',8-Cyclo-7,8-dihydroguanosine 5'-triphosphate + H2O <=> Precursor Z + Diphosphate (R11372, EC 4.6.1.17). Catalysed by cyclic pyranopterin monophosphate synthase: moaC (GBC03_21675).
Step 3: Precursor Z => Molybdopterin. Precursor Z + 2 Thiocarboxy-[sulfur-carrier protein] <=> Molybdopterin + 2 Sulfur-carrier protein (R09395, EC 2.8.1.12). Catalysed by molybdopterin synthase catalytic subunit: moaE (GBC03_21665).
Step 4: Molybdopterin => Adenylated molybdopterin. ATP + Molybdopterin <=> Diphosphate + Adenylated molybdopterin (R09726, EC 2.7.7.75). Catalysed by molybdopterin adenylyltransferase: moaB (GBC03_21680); molybdopterin adenylyltransferase: GBC03_25810.
Step 5: Adenylated molybdopterin => Molybdoenzyme molybdenum cofactor. Adenylated molybdopterin + Molybdate <=> Molybdoenzyme molybdenum cofactor + AMP + H2O (R09735, EC 2.10.1.1). Catalysed by molybdopterin molybdotransferase: moeA (GBC03_21430).

Reaction sequence 18
Step 1: IMP => N6-(1,2-Dicarboxyethyl)-AMP. GTP + IMP + L-Aspartate <=> GDP + Orthophosphate + N6-(1,2-Dicarboxyethyl)-AMP (R01135, EC 6.3.4.4). Catalysed by adenylosuccinate synthase: GBC03_07355.
Step 2: N6-(1,2-Dicarboxyethyl)-AMP => AMP. N6-(1,2-Dicarboxyethyl)-AMP <=> Fumarate + AMP (R01083, EC 4.3.2.2). Catalysed by adenylosuccinate lyase: purB (GBC03_19160).
Step 3: AMP => ADP. ATP + AMP <=> 2 ADP (R00127, EC 2.7.4.3). Catalysed by adenylate kinase: GBC03_23520.
Step 4: ADP => ATP. ATP + NDP <=> ADP + Nucleoside triphosphate (R00331, EC 2.7.4.6). Catalysed by nucleoside-diphosphate kinase: GBC03_11445.

Reaction sequence 19
Step 1: Octanoyl-[acp] => [Lipoyl-carrier protein E2]-N6-octanoyl-L-lysine. Octanoyl-[acp] + Lipoyl-carrier protein E2 <=> [Lipoyl-carrier protein E2]-N6-octanoyl-L-lysine + Acyl-carrier protein (R12427, EC 2.3.1.181). Catalysed by lipoyl(octanoyl) transferase: lipB (GBC03_22775).
Step 2: [Lipoyl-carrier protein E2]-N6-octanoyl-L-lysine => Enzyme N6-(dihydrolipoyl)lysine. [Lipoyl-carrier protein E2]-N6-octanoyl-L-lysine + [Fe-S] cluster scaffold protein carrying a [4Fe-4S]2+ cluster + 2 S-Adenosyl-L-methionine + 2 Reduced [2Fe-2S] ferredoxin + 8 H+ <=> Enzyme N6-(dihydrolipoyl)lysine + [Fe-S] cluster scaffold protein + 2 Hydrogen sulfide + 4 Fe2+ + 2 L-Methionine + 2 5'-Deoxyadenosine + 2 Oxidized [2Fe-2S] ferredoxin (R12423, EC 2.8.1.8). Catalysed by lipoyl synthase: lipA (GBC03_22785).
Step 3: From the substrate of step 1: Octanoyl-[acp] => [Glycine cleavage system H]-N6-octanoyl-L-lysine. Octanoyl-[acp] + Glycine cleavage system H <=> [Glycine cleavage system H]-N6-octanoyl-L-lysine + Acyl-carrier protein (R12428, EC 2.3.1.181). Catalysed by lipoyl(octanoyl) transferase: lipB.
Step 4: [Glycine cleavage system H]-N6-octanoyl-L-lysine => Dihydrolipoylprotein. [Glycine cleavage system H]-N6-octanoyl-L-lysine + [Fe-S] cluster scaffold protein carrying a [4Fe-4S]2+ cluster + 2 S-Adenosyl-L-methionine + 2 Reduced [2Fe-2S] ferredoxin + 8 H+ <=> Dihydrolipoylprotein + [Fe-S] cluster scaffold protein + 2 Hydrogen sulfide + 4 Fe2+ + 2 L-Methionine + 2 5'-Deoxyadenosine + 2 Oxidized [2Fe-2S] ferredoxin (R12424, EC 2.8.1.8). Catalysed by lipoyl synthase: lipA.

Reaction sequence 20
Step 1: L-Glutamate => gamma-L-Glutamyl-L-cysteine. ATP + L-Glutamate + L-Cysteine <=> ADP + Orthophosphate + gamma-L-Glutamyl-L-cysteine (R00894, EC 6.3.2.2). Catalysed by glutamate---cysteine ligase: gshA (GBC03_10130).
Step 2: gamma-L-Glutamyl-L-cysteine => Glutathione. ATP + gamma-L-Glutamyl-L-cysteine + Glycine <=> ADP + Orthophosphate + Glutathione (R00497, EC 6.3.2.3). Catalysed by glutathione synthase: gshB (GBC03_26085).

Reaction sequence 21
Step 1: Uroporphyrinogen III => Precorrin 2. Reaction R03194 (cobA, hemX), as in step 6 of reaction sequence 9.
Step 2: Precorrin 2 => Sirohydrochlorin. Reaction R03947 (cobA), as in step 7 of reaction sequence 9.
Step 3: Sirohydrochlorin => Cobalt-sirohydrochlorin. Sirohydrochlorin + Cobalt ion <=> Cobalt-sirohydrochlorin + 2 H+ (R05807, EC 4.99.1.3). Catalysed by sirohydrochlorin cobaltochelatase: GBC03_14360.
Step 4: Cobalt-sirohydrochlorin => Cobalt-factor III. Cobalt-sirohydrochlorin + S-Adenosyl-L-methionine <=> Cobalt-factor III + S-Adenosyl-L-homocysteine (R05808, EC 2.1.1.151). Catalysed by precorrin-2/cobalt-factor-2 C20-methyltransferase: GBC03_14365.
Step 5: Cobalt-factor III => Cobalt-precorrin 4. S-Adenosyl-L-methionine + Cobalt-factor III + Reduced acceptor <=> S-Adenosyl-L-homocysteine + Cobalt-precorrin 4 + Acceptor (R11580, EC 2.1.1.272). Catalysed by precorrin-3B C17-methyltransferase / cobalt-factor III methyltransferase: GBC03_14350.
Step 6: Cobalt-precorrin 4 => Cobalt-precorrin 5A. Cobalt-precorrin 4 + S-Adenosyl-L-methionine <=> Cobalt-precorrin 5A + S-Adenosyl-L-homocysteine (R05810, EC 2.1.1.271). Catalysed by precorrin-4/cobalt-precorrin-4 C11-methyltransferase: GBC03_14340.
Step 7: Cobalt-precorrin 5A => Cobalt-precorrin 5B. Cobalt-precorrin 5A + H2O <=> Cobalt-precorrin 5B + Acetaldehyde (R07772, EC 3.7.1.12). Catalysed by cobalt-precorrin 5A hydrolase: cbiG (GBC03_14345).
Step 8: Cobalt-precorrin 5B => Cobalt-precorrin 6. Cobalt-precorrin 5B + S-Adenosyl-L-methionine <=> Cobalt-precorrin 6 + S-Adenosyl-L-homocysteine (R07773, EC 2.1.1.195). Catalysed by cobalt-precorrin-5B (C1)-methyltransferase: GBC03_14325.
Step 9: Cobalt-precorrin 6 => Cobalt-dihydro-precorrin 6. Cobalt-precorrin 6 + NADH + H+ <=> Cobalt-dihydro-precorrin 6 + NAD+ (R05812, EC 1.3.1.106). Catalysed by precorrin-6A/cobalt-precorrin-6A reductase: GBC03_14355.
Step 10: Cobalt-dihydro-precorrin 6 => Cobalt-precorrin 7. Cobalt-dihydro-precorrin 6 + S-Adenosyl-L-methionine <=> Cobalt-precorrin 7 + S-Adenosyl-L-homocysteine + CO2 (R07774, EC 2.1.1.196). Catalysed by cobalt-precorrin-6B (C15)-methyltransferase: GBC03_14335.
Step 11: Cobalt-precorrin 7 => Cobalt-precorrin 8. Cobalt-precorrin 7 + S-Adenosyl-L-methionine <=> Cobalt-precorrin 8 + S-Adenosyl-L-homocysteine (R07775, EC 2.1.1.289). Catalysed by cobalt-precorrin-7 (C5)-methyltransferase: GBC03_14330.
Step 12: Cobalt-precorrin 8 <=> Cobyrinate (R05814, EC 5.4.99.60). Catalysed by precorrin-8X/cobalt-precorrin-8 methylmutase: GBC03_14320.
Step 13: Cobyrinate => Cob(II)yrinate a,c diamide. Cobyrinate + 2 L-Glutamine + 2 ATP + 2 H2O <=> Cob(II)yrinate a,c diamide + 2 L-Glutamate + 2 ADP + 2 Orthophosphate (R05815, EC 6.3.5.11). Catalysed by cobyrinic acid a,c-diamide synthase: GBC03_14310.

Reaction sequence 22 (genes listed for only part of it)
Step 1: Uroporphyrinogen III => Precorrin 2. Reaction R03194 (cobA, hemX), as in step 6 of reaction sequence 9.
Step 2: Precorrin 2 => Precorrin 3A. S-Adenosyl-L-methionine + Precorrin 2 <=> S-Adenosyl-L-homocysteine + Precorrin 3A + H+ (R03948, EC 2.1.1.130). Catalysed by precorrin-2/cobalt-factor-2 C20-methyltransferase: GBC03_14365.
Step 3: Precorrin 3A => Precorrin 3B. Reaction R05217. No gene is listed for this step.
Step 4: Precorrin 3B => Precorrin 4. S-Adenosyl-L-methionine + Precorrin 3B <=> S-Adenosyl-L-homocysteine + Precorrin 4 (R05180, EC 2.1.1.131). Catalysed by precorrin-3B C17-methyltransferase / cobalt-factor III methyltransferase: GBC03_14350.
Step 5: Precorrin 4 => Precorrin 5. S-Adenosyl-L-methionine + Precorrin 4 <=> S-Adenosyl-L-homocysteine + Precorrin 5 (R05181, EC 2.1.1.133). Catalysed by precorrin-4/cobalt-precorrin-4 C11-methyltransferase: GBC03_14340.
Step 6: Precorrin 5 => Precorrin 6X. Reaction R05219. No gene is listed for this step.
Step 7: Precorrin 6X => Precorrin 6Y. Precorrin 6Y + NADP+ <=> Precorrin 6X + NADPH + H+ (R05150, EC 1.3.1.54). Catalysed by precorrin-6A/cobalt-precorrin-6A reductase: GBC03_14355.
Step 8: Precorrin 6Y => Precorrin 8X. Reaction R05149. No gene is listed for this step.
Step 9: Precorrin 8X <=> Hydrogenobyrinate (R05177, EC 5.4.99.61). Catalysed by precorrin-8X/cobalt-precorrin-8 methylmutase: GBC03_14320.
Step 10: Hydrogenobyrinate => Hydrogenobyrinate a,c diamide. Hydrogenobyrinate + 2 L-Glutamine + 2 ATP + 2 H2O <=> Hydrogenobyrinate a,c diamide + 2 Orthophosphate + 2 L-Glutamate + 2 ADP (R05224, EC 6.3.5.9). Catalysed by cobyrinic acid a,c-diamide synthase: GBC03_14310.
Step 11: Hydrogenobyrinate a,c diamide => Cob(II)yrinate a,c diamide. Hydrogenobyrinate a,c diamide + Cobalt ion + ATP + H2O <=> Cob(II)yrinate a,c diamide + Orthophosphate + ADP + H+ (R05227, EC 6.6.1.2). Catalysed by cobaltochelatase CobS: GBC03_00350.

Reaction sequence 23 (genes listed for only part of it)
Step 1: Tetrahydrofolate => 5,10-Methylenetetrahydrofolate. 5,10-Methylenetetrahydrofolate + Glycine + H2O <=> Tetrahydrofolate + L-Serine (R00945, EC 2.1.2.1). Catalysed by glycine hydroxymethyltransferase: GBC03_11280.
Step 2: 5,10-Methylenetetrahydrofolate <=> 5,10-Methenyltetrahydrofolate. 5,10-Methylenetetrahydrofolate + NADP+ <=> 5,10-Methenyltetrahydrofolate + NADPH (R01220, EC 1.5.1.5). Catalysed by methylenetetrahydrofolate dehydrogenase (NADP+) / methenyltetrahydrofolate cyclohydrolase: folD (GBC03_23310).
Step 3: 5,10-Methenyltetrahydrofolate <=> 10-Formyltetrahydrofolate. 5,10-Methenyltetrahydrofolate + H2O <=> 10-Formyltetrahydrofolate + H+ (R01655, EC 3.5.4.9). Catalysed by methylenetetrahydrofolate dehydrogenase (NADP+) / methenyltetrahydrofolate cyclohydrolase: folD.
Step 4: 10-Formyltetrahydrofolate => Tetrahydrofolate. Reaction R00943. No gene is listed for this step.

Further reactions
Coproporphyrin III => Fe-coproporphyrin III. Fe-coproporphyrin III + 2 H+ <=> Coproporphyrin III + Fe2+ (R11329, EC 4.99.1.9). Catalysed by protoporphyrin/coproporphyrin ferrochelatase: GBC03_23510.
D-Fructose 6-phosphate => D-Mannose 6-phosphate. D-Mannose 6-phosphate <=> D-Fructose 6-phosphate (R00772, EC 5.3.1.8). Catalysed by mannose-6-phosphate isomerase: manA (GBC03_17995).
Glycine => 5-Aminolevulinate. Succinyl-CoA + Glycine <=> 5-Aminolevulinate + CoA + CO2 (R00830, EC 2.3.1.37). Catalysed by 5-aminolevulinate synthase: hemA (GBC03_14640).
D-Glucose 1-phosphate => UDP-glucose. UTP + D-Glucose 1-phosphate <=> Diphosphate + UDP-glucose (R00289, EC 2.7.7.9). Catalysed by UTP--glucose-1-phosphate uridylyltransferase: galF (GBC03_14015), galU (GBC03_16275).
UDP-glucose => UDP-glucuronate. UDP-glucose + H2O + 2 NAD+ <=> UDP-glucuronate + 2 NADH + 2 H+ (R00286, EC 1.1.1.22). Catalysed by UDPglucose 6-dehydrogenase: GBC03_14085.
Thiamin monophosphate => Thiamine. Thiamin monophosphate + H2O <=> Thiamine + Orthophosphate (R02135, EC 3.1.3.1). Catalysed by alkaline phosphatase: phoA.
8-Amino-7-(carboxyamino)nonanoate => Dethiobiotin. 8-Amino-7-(carboxyamino)nonanoate + ATP <=> Dethiobiotin + ADP + Orthophosphate (R12934, EC 6.3.3.3). Catalysed by dethiobiotin synthetase: bioD.
Chorismate => 4-Amino-4-deoxychorismate. Chorismate + L-Glutamine <=> 4-Amino-4-deoxychorismate + L-Glutamate (R01716, EC 2.6.1.85). Catalysed by para-aminobenzoate synthetase component II: pabA (GBC03_02500); para-aminobenzoate synthetase component I: pabB (GBC03_15705).
4-Amino-4-deoxychorismate => 4-Aminobenzoate. 4-Amino-4-deoxychorismate <=> 4-Aminobenzoate + Pyruvate (R05553, EC 4.1.3.38). Catalysed by 4-amino-4-deoxychorismate lyase: pabC (GBC03_19730).
Phylloquinone => Phylloquinol. Phylloquinone + NADH + H+ <=> Phylloquinol + NAD+ (R03816, EC 1.6.5.2). Catalysed by NAD(P)H dehydrogenase (quinone): wrbA (GBC03_20115); NAD(P)H dehydrogenase (quinone): GBC03_07465.
Heme => Heme O. Heme + H2O + trans,trans-Farnesyl diphosphate <=> Heme O + Diphosphate (R07411, EC 2.5.1.141). Catalysed by heme o synthase: cyoE (GBC03_23785).
GTP => 7,8-Dihydroneopterin 3'-triphosphate. GTP + H2O <=> 7,8-Dihydroneopterin 3'-triphosphate + Formate (R00424, EC 3.5.4.16). Catalysed by GTP cyclohydrolase IA: folE.
7,8-Dihydroneopterin 3'-triphosphate => 6-Pyruvoyltetrahydropterin. 7,8-Dihydroneopterin 3'-triphosphate <=> 6-Pyruvoyltetrahydropterin + Triphosphate (R04286, EC 4.2.3.12). Catalysed by 6-pyruvoyltetrahydropterin/6-carboxytetrahydropterin synthase: queD (GBC03_09740).
4-Methyl-5-(2-phosphooxyethyl)thiazole + 4-Amino-5-hydroxymethyl-2-methylpyrimidine diphosphate => Thiamin monophosphate. 4-Amino-5-hydroxymethyl-2-methylpyrimidine diphosphate + 4-Methyl-5-(2-phosphooxyethyl)thiazole <=> Diphosphate + Thiamin monophosphate (R03223, EC 2.5.1.3). Catalysed by thiamine-phosphate pyrophosphorylase: thiE.
Menaquinone => Menaquinol. Menaquinone + H+ + NADH <=> Menaquinol + NAD+ (R02964, EC 1.6.5.2). Catalysed by NAD(P)H dehydrogenase (quinone): wrbA; NAD(P)H dehydrogenase (quinone): GBC03_07465.
NAD+ => NADP+. ATP + NAD+ <=> ADP + NADP+ (R00104, EC 2.7.1.23). Catalysed by NAD+ kinase: nadK (GBC03_10655).
6-Hydroxymethyl-7,8-dihydropterin diphosphate => N-[(7,8-Dihydropterin-6-yl)methyl]-4-(beta-D-ribofuranosyl)aniline 5'-phosphate. 6-Hydroxymethyl-7,8-dihydropterin diphosphate + 4-(beta-D-Ribofuranosyl)aniline 5'-phosphate <=> N-[(7,8-Dihydropterin-6-yl)methyl]-4-(beta-D-ribofuranosyl)aniline 5'-phosphate + Diphosphate (R10339, EC 2.5.1.105). Catalysed by 7,8-dihydropterin-6-yl-methyl-4-(beta-D-ribofuranosyl)aminobenzene 5'-phosphate synthase: GBC03_15815.
Dihydrofolate <=> Folate. Dihydrofolate + NAD+ <=> Folate + NADH + H+ (R02235, EC 1.5.1.3). Catalysed by dihydrofolate reductase: folA.
Folate => Tetrahydrofolate. Tetrahydrofolate + 2 NAD+ <=> Folate + 2 NADH + 2 H+ (R00937, EC 1.5.1.3). Catalysed by dihydrofolate reductase: folA.
Tetrahydrofolate <=> THF-L-glutamate. ATP + Tetrahydrofolate + L-Glutamate <=> ADP + Orthophosphate + THF-L-glutamate (R00942, EC 6.3.2.17). Catalysed by dihydrofolate synthase / folylpolyglutamate synthase: folC.
Folate => Tetrahydrofolate. Tetrahydrofolate + 2 NADP+ <=> Folate + 2 NADPH + 2 H+ (R00940, EC 1.5.1.3). Catalysed by dihydrofolate reductase: folA.
Dihydrofolate <=> Folate. Dihydrofolate + NADP+ <=> Folate + NADPH + H+ (R02236, EC 1.5.1.3). Catalysed by dihydrofolate reductase: folA.
4-Amino-5-hydroxymethyl-2-methylpyrimidine => 4-Amino-2-methyl-5-(phosphooxymethyl)pyrimidine. ATP + 4-Amino-5-hydroxymethyl-2-methylpyrimidine <=> ADP + 4-Amino-2-methyl-5-(phosphooxymethyl)pyrimidine (R03471, EC 2.7.1.49). Catalysed by hydroxymethylpyrimidine/phosphomethylpyrimidine kinase: thiD.
5-(2-Hydroxyethyl)-4-methylthiazole => 4-Methyl-5-(2-phosphooxyethyl)thiazole. ATP + 5-(2-Hydroxyethyl)-4-methylthiazole <=> ADP + 4-Methyl-5-(2-phosphooxyethyl)thiazole (R04448, EC 2.7.1.50). Catalysed by hydroxyethylthiazole kinase: thiM (GBC03_13800).
Enzyme N6-(dihydrolipoyl)lysine <=> Enzyme N6-(lipoyl)lysine. Enzyme N6-(dihydrolipoyl)lysine + NAD+ <=> Enzyme N6-(lipoyl)lysine + NADH + H+ (R07618, EC 1.8.1.4). Catalysed by dihydrolipoyl dehydrogenase: lpdA (GBC03_25250).
Pyridoxal <=> Pyridoxal phosphate. ATP + Pyridoxal <=> ADP + Pyridoxal phosphate (R00174, EC 2.7.1.35). Catalysed by pyridoxine kinase: pdxK (GBC03_11875), pdxY (GBC03_18090).
L-Methionine => S-Adenosyl-L-methionine. Orthophosphate + Diphosphate + S-Adenosyl-L-methionine <=> ATP + L-Methionine + H2O (R00177, EC 2.5.1.6). Catalysed by S-adenosylmethionine synthetase: metK (GBC03_26060).
Nicotinamide => Nicotinate. Nicotinamide + H2O <=> Nicotinate + Ammonia (R01268, EC 3.5.1.19). Catalysed by nicotinamidase/pyrazinamidase: pncA (GBC03_18915).
Nicotinate => Nicotinate D-ribonucleotide. Nicotinate D-ribonucleotide + Diphosphate + ADP + Orthophosphate <=> Nicotinate + 5-Phospho-alpha-D-ribose 1-diphosphate + ATP + H2O + H+ (R01724, EC 6.3.4.21). Catalysed by nicotinate phosphoribosyltransferase: pncB (GBC03_20850).
Cob(I)alamin => Cobamide coenzyme. ATP + Cob(I)alamin <=> Triphosphate + Cobamide coenzyme (R01492, EC 2.5.1.154, 2.5.1.17). Catalysed by cob(I)alamin adenosyltransferase: GBC03_00030, GBC03_27405; ethanolamine utilization cobalamin adenosyltransferase: eutT (GBC03_11710); cob(I)alamin adenosyltransferase: cobO.
Pyridoxine <=> Pyridoxine phosphate. ATP + Pyridoxine <=> ADP + Pyridoxine phosphate (R01909, EC 2.7.1.35). Catalysed by pyridoxine kinase: pdxK, pdxY.
L-Cysteine => [Enzyme]-S-sulfanylcysteine. [Enzyme]-cysteine + L-Cysteine <=> [Enzyme]-S-sulfanylcysteine + L-Alanine (R07460, EC 2.8.1.7). Catalysed by cysteine desulfurase: GBC03_11385.
Octanoic acid => [Lipoyl-carrier protein E2]-N6-octanoyl-L-lysine. ATP + Octanoic acid + Lipoyl-carrier protein E2 <=> [Lipoyl-carrier protein E2]-N6-octanoyl-L-lysine + AMP + Diphosphate (R12429, EC 6.3.1.20). Catalysed by lipoate---protein ligase: lplA (GBC03_08655).
7,8-Dihydrobiopterin => Tetrahydrobiopterin. Tetrahydrobiopterin + NADP+ <=> 7,8-Dihydrobiopterin + NADPH + H+ (R11765, EC 1.5.1.3). Catalysed by dihydrofolate reductase: folA.
THF-polyglutamate <=> THF-polyglutamate. ATP + THF-polyglutamate(n) + L-Glutamate <=> ADP + Orthophosphate + THF-polyglutamate(n+1) (R04241, EC 6.3.2.17). Catalysed by dihydrofolate synthase / folylpolyglutamate synthase: folC.

Name of this pathway: Biosynthesis of cofactors - Citrobacter telavivensis
KEGG pathway ctel01240

Modules complete in this genome
Riboflavin biosynthesis, plants and bacteria, GTP => riboflavin/FMN/FAD (M00125)
Tetrahydrofolate biosynthesis, GTP => THF (M00126)
Thiamine biosynthesis, prokaryotes, AIR (+ DXP/tyrosine) => TMP/TPP (M00127)
Adenine ribonucleotide biosynthesis, IMP => ADP,ATP (M00049)
De novo pyrimidine biosynthesis, glutamine (+ PRPP) => UMP (M00051)
Pyrimidine ribonucleotide biosynthesis, UMP => UDP/UTP,CDP/CTP (M00052)
NAD biosynthesis, aspartate => quinolinate => NAD (M00115)
Menaquinone biosynthesis, chorismate (+ polyprenyl-PP) => menaquinol (M00116)
Ubiquinone biosynthesis, prokaryotes, chorismate (+ polyprenyl-PP) => ubiquinol (M00117)
Glutathione biosynthesis, glutamate => glutathione (M00118)
Pantothenate biosynthesis, valine/L-aspartate => pantothenate (M00119)
Coenzyme A biosynthesis, pantothenate => CoA (M00120)
Heme biosynthesis, plants and bacteria, glutamate => heme (M00121)
Cobalamin biosynthesis, cobyrinate a,c-diamide => cobalamin (M00122)
Biotin biosynthesis, pimeloyl-ACP/CoA => biotin (M00123)
Pyridoxal phosphate biosynthesis, erythrose-4P => pyridoxal-P (M00124)
Pimeloyl-ACP biosynthesis, BioC-BioH pathway, malonyl-ACP => pimeloyl-ACP (M00572)
Siroheme biosynthesis, glutamyl-tRNA => siroheme (M00846)
Lipoic acid biosynthesis, plants and bacteria, octanoyl-ACP => dihydrolipoyl-E2/H (M00881)
Molybdenum cofactor biosynthesis, GTP => molybdenum cofactor (M00880)
